beta-Alanine metabolism in Brachyspira hyodysenteriae ATCC 27164
Subsystem of KBase model GCF_001676785.2, a genome-scale metabolic model of Brachyspira hyodysenteriae ATCC 27164. It holds 3 reactions and 3 genes.
The model file names no subsystems; reactions are grouped by the subsystem or pathway that their identifiers have in BiGG, VMH, KEGG or MetaCyc, so a group may be only a fragment of its pathway.

1. L-aspartate 1-carboxy-lyase (beta-alanine-forming) (rxn00346_c0), EC 4.1.1.11, 4.1.1.15
   L-Aspartate + H+ => CO2 + beta-Alanine  (cytosol)
   Genes: BHYOB78_RS09485
   KEGG R00489

2. 3-aminopropanal:NAD+ oxidoreductase (rxn00653_c0), EC 1.2.1.-, 1.2.1.19, 1.2.1.3
   NADH + 2 H+ + beta-Alanine <=> H2O + NAD + 3-Aminopropanal  (cytosol)
   Genes: BHYOB78_RS07010
   KEGG R00904

3. (R)-Pantoate:beta-alanine ligase (AMP-forming) (rxn01791_c0), EC 6.3.2.1
   ATP + beta-Alanine + Pantoate => PPi + AMP + 2 H+ + PAN  (cytosol)
   Genes: panC
   KEGG R02473